Pathway: ABC transporters - Aliarcobacter butzleri ED-1
KEGG pathway abt02010
Organism: Aliarcobacter butzleri ED-1 (Prokaryotes > Bacteria > Campylobacterota > Aliarcobacter)
Derived from the reference map by orthology, which does not show that the pathway is active here.
Class: Environmental Information Processing > Membrane transport

[Interactions and regulation (reference wiring, genes placed by orthology)]
Sulfate/Thiosulfate is linked to the complex of ABED_2108 [cysA] + ABED_2109 [cysW] + ABED_2110 [cysU] (relation type not given).
Orthophosphate is linked to the complex of ABED_0089 [pstB] + ABED_0088 [pstA] + ABED_0087 [pstC] + ABED_0085 [pstS] (relation type not given).
Alkanesulfonate is linked to the complex of ABED_2117 [ssuB]/ABED_2122 [ssuB] + ABED_2116 [ssuC]/ABED_2123 [ssuC] + ABED_2118 [ssuA]/ABED_2120 [ssuA]/ABED_2125 [ssuA] (relation type not given).
Fe3+ is linked to the complex of ABED_1814 [afuC] + ABED_1813 [afuB] + ABED_1812 [afuA] (relation type not given).
Molybdate is linked to the complex of ABED_0009 [modC] + ABED_0010 [modB] + ABED_0012 [modA] (relation type not given).
Lipoprotein is linked to the complex of ABED_0516 [lolD] + ABED_1224 [lolC_E_F] (relation type not given).
Lipopolysaccharide is linked to the complex of ABED_1189 [lptB] + ABED_0597 [lptG] + ABED_1995 [lptF] (relation type not given).
Phospholipid is linked to the complex of ABED_0101 [mlaF] + ABED_0102 [mlaE] + ABED_1348 [mlaC] + ABED_0100 [mlaD] (relation type not given).
Zinc cation is linked to the complex of ABED_0528 [znuC] + ABED_0529 [znuB] + ABED_1580 [znuA] (relation type not given).
Cobalt ion is linked to the complex of ABED_0887 [cbiQ] + ABED_0885 [cbiM] + ABED_0888 [cbiO] (relation type not given).
Nickel is linked to the complex of ABED_0887 [cbiQ] + ABED_0885 [cbiM] + ABED_0888 [cbiO] + ABED_0884 [cbiK]/ABED_2099 [cbiK] (relation type not given).

[Genes]
ABED_2114: sulfate ABC transporter substrate binding component [K23163]
ABED_2110: sulfate ABC transporter permease component [K02046]
ABED_2109: sulfate ABC transporter permease component [K02047]
ABED_2108: sulfate ABC transporter ATP-binding component [K02045; EC 7.3.2.3]
ABED_2118: ABC transporter substrate binding component [K15553]
ABED_2120: ABC transporter substrate binding component [K15553]
ABED_2125: aliphatic sulfonates ABC transporter substrate binding component [K15553]
ABED_2116: ABC transporter permease component [K15554]
ABED_2123: aliphatic sulfonates ABC transporter permease component [K15554]
ABED_2117: ABC transporter ATP-binding component [K15555; EC 7.6.2.14]
ABED_2122: aliphatic sulfonates ABC transporter ATP-binding component [K15555; EC 7.6.2.14]
ABED_0012: molybdenum ABC transporter substrate binding component [K02020]
ABED_0010: molybdenum ABC transporter permease component [K02018]
ABED_0009: molybdenum ABC transporter ATP-binding component [K02017; EC 7.3.2.5]
ABED_1812: putative iron-uptake ABC transporter substrate binding component [K02012]
ABED_1813: putative iron-uptake ABC transporter permease component [K02011]
ABED_1814: ABC transporter ATP-binding component [K02010; EC 7.2.2.7]
ABED_1348: putative toluene tolerance protein [K07323]
ABED_0100: ABC transporter substrate binding component [K02067]
ABED_0102: ABC transporter permease component [K02066]
ABED_0101: ABC transporter ATP-binding component [K02065]
ABED_0085: phosphate ABC transporter substrate binding component [K02040]
ABED_0087: phosphate ABC transporter permease component [K02037]
ABED_0088: phosphate ABC transporter permease component [K02038]
ABED_0089: phosphate transporter ATP-binding component [K02036; EC 7.3.2.1]
ABED_1580: putative cation ABC transporter substrate binding component [K09815]
ABED_0529: ABC transporter permease component [K09816]
ABED_0528: ABC transporter ATP-binding component [K09817; EC 7.2.2.20]
ABED_0885: cobalamin biosynthesis protein [K02007]
ABED_0887: cobalt ABC transporter permease component [K02008]
ABED_0888: cobalt ABC transporter ATP-binding component [K02006]
ABED_0884: conserved hypothetical protein [K10094]
ABED_2099: conserved hypothetical protein [K10094]
ABED_0886: conserved hypothetical protein [K16915]
ABED_1224: conserved hypothetical protein [K09808]
ABED_0516: ABC transporter ATP-binding component [K09810; EC 7.6.2.-]
ABED_1995: conserved hypothetical protein [K07091]
ABED_0597: conserved hypothetical protein [K11720]
ABED_1189: ABC transporter ATP-binding component [K06861; EC 7.5.2.5]
ABED_0945: cell division protein FtsX [K09811]
ABED_0946: cell division ATP-binding protein FtsE [K09812]
ABED_0829: multidrug resistance protein MsbA [K11085; EC 7.5.2.6]
ABED_1065: ABC transporter ATP-binding and permease components [K12541]
